SuL2_transposed_filled_constrained (YahyaFarooqi/AntiGEM): Valine, leucine and isoleucine degradation
Organism: Bacillus subtilis subsp. subtilis str. 168
3 reactions and 4 genes.
The model file names no subsystems; reactions are grouped by the subsystem or pathway that their identifiers have in BiGG, VMH, KEGG or MetaCyc, so a group may be only a fragment of its pathway.

reaction | equation | compartment | EC | gene rule | PMID
2-oxoisovalerate dehydrogenase (acylating; 4-methyl-2-oxopentaoate) | 4-Methyl-2-oxopentanoate + CoA + NAD+ → CO2 + Isovaleryl-CoA + NADH | cytosol | 1.2.1.25 | bkdAA [BSU24050] and bkdAB [BSU24040] and bkdB [BSU24030] and lpdV [BSU24060] | -
2-oxoisovalerate dehydrogenase (acylating; 3-methyl-2-oxobutanoate) | 3-Methyl-2-oxobutanoate + CoA + NAD+ → CO2 + Isobutyryl-CoA + NADH | cytosol | 1.2.1.25 | bkdAA [BSU24050] and bkdAB [BSU24040] and bkdB [BSU24030] and lpdV [BSU24060] | -
2-oxoisovalerate dehydrogenase (acylating; 3-methyl-2-oxopentanoate) | (S)-3-Methyl-2-oxopentanoate + CoA + NAD+ → 2-Methylbutanoyl-CoA + CO2 + NADH | cytosol | 1.2.1.25 | bkdAA [BSU24050] and bkdAB [BSU24040] and bkdB [BSU24030] and lpdV [BSU24060] | -